BF_BR (itsamit/BovineGut): Sphingolipid metabolism
Organism: an organism or community that the file does not name
8 reactions and 40 genes.
The model file names no subsystems; reactions are grouped by the subsystem or pathway that their identifiers have in BiGG, VMH, KEGG or MetaCyc, so a group may be only a fragment of its pathway.

1. beta-D-Galactosyl-1,4-beta-D-glucosylceramide galactohydrolase, EC 3.2.1.23
   LacCer + H2O <=> Galactose + Glucocerebroside  (c0br)
   Genes: fig|6666666.1104739.peg.1930 or fig|6666666.1104739.peg.1436 or fig|6666666.1104739.peg.1735 or fig|6666666.1104739.peg.1291

2. beta-D-Galactosyl-1,4-beta-D-glucosylceramide galactohydrolase, EC 3.2.1.23
   H2O + LacCer <=> beta D-Galactose + Glucocerebroside  (c0br)
   Genes: fig|6666666.1104739.peg.1436 or fig|6666666.1104739.peg.1291 or fig|6666666.1104739.peg.1735 or fig|6666666.1104739.peg.1930

3. Acylneuraminyl hydrolase, EC 3.2.1.18
   Neu5Ac + Cerebroside <=> GM4 + H2O  (c0br)
   Genes: fig|6666666.1104739.peg.1113 or fig|6666666.1104739.peg.1313 or fig|6666666.1104739.peg.1311 or fig|6666666.1104739.peg.1251 or fig|6666666.1104739.peg.1312

4. beta-D-Galactosyl-1,4-beta-D-glucosylceramide galactohydrolase, EC 3.2.1.23
   LacCer + H2O <=> Galactose + Glucocerebroside  (c0bf)
   Genes: fig|6666666.1032887.peg.257 or fig|6666666.1032887.peg.291 or fig|6666666.1032887.peg.1166 or fig|6666666.1032887.peg.1806 or fig|6666666.1032887.peg.3127 or fig|6666666.1032887.peg.614 or fig|6666666.1032887.peg.3295 or fig|6666666.1032887.peg.905 or fig|6666666.1032887.peg.3066 or fig|6666666.1032887.peg.2567 or fig|6666666.1032887.peg.135 or fig|6666666.1032887.peg.405 or fig|6666666.1032887.peg.2198 or fig|6666666.1032887.peg.133 or fig|6666666.1032887.peg.293 or fig|6666666.1032887.peg.1157

5. Digalactosylceramide galactohydrolase, EC 3.2.1.22
   Digalactosylceramide + H2O <=> Galactose + Cerebroside  (c0bf)
   Genes: fig|6666666.1032887.peg.1023

6. Acylneuraminyl hydrolase, EC 3.2.1.18
   Cerebroside + Neu5Ac <=> GM4 + H2O  (c0bf)
   Genes: fig|6666666.1032887.peg.3612 or fig|6666666.1032887.peg.3611 or fig|6666666.1032887.peg.673 or fig|6666666.1032887.peg.3264 or fig|6666666.1032887.peg.674 or fig|6666666.1032887.peg.675 or fig|6666666.1032887.peg.747 or fig|6666666.1032887.peg.2996 or fig|6666666.1032887.peg.798 or fig|6666666.1032887.peg.1048 or fig|6666666.1032887.peg.3613 or fig|6666666.1032887.peg.2885 or fig|6666666.1032887.peg.1974

7. beta-D-Galactosyl-1,4-beta-D-glucosylceramide galactohydrolase, EC 3.2.1.23
   H2O + LacCer <=> beta D-Galactose + Glucocerebroside  (c0bf)
   Genes: fig|6666666.1032887.peg.3295 or fig|6666666.1032887.peg.905 or fig|6666666.1032887.peg.3066 or fig|6666666.1032887.peg.291 or fig|6666666.1032887.peg.1166 or fig|6666666.1032887.peg.257 or fig|6666666.1032887.peg.3127 or fig|6666666.1032887.peg.1806 or fig|6666666.1032887.peg.614 or fig|6666666.1032887.peg.2198 or fig|6666666.1032887.peg.293 or fig|6666666.1032887.peg.133 or fig|6666666.1032887.peg.1157 or fig|6666666.1032887.peg.135 or fig|6666666.1032887.peg.2567 or fig|6666666.1032887.peg.405

8. Sphingomyelin cholinephosphohydrolase, EC 3.1.4.12
   Sphingomyelin + H2O <=> Ceramide + Phosphocholine + H+  (c0bf)
   Genes: fig|6666666.1032887.peg.1967

Genes: fig|6666666.1104739.peg.1930, fig|6666666.1104739.peg.1436, fig|6666666.1104739.peg.1735, fig|6666666.1104739.peg.1291, fig|6666666.1104739.peg.1113, fig|6666666.1104739.peg.1313, fig|6666666.1104739.peg.1311, fig|6666666.1104739.peg.1251, fig|6666666.1104739.peg.1312, fig|6666666.1032887.peg.257, fig|6666666.1032887.peg.291, fig|6666666.1032887.peg.1166, fig|6666666.1032887.peg.1806, fig|6666666.1032887.peg.3127, fig|6666666.1032887.peg.614, fig|6666666.1032887.peg.3295, fig|6666666.1032887.peg.905, fig|6666666.1032887.peg.3066, fig|6666666.1032887.peg.2567, fig|6666666.1032887.peg.135, fig|6666666.1032887.peg.405, fig|6666666.1032887.peg.2198, fig|6666666.1032887.peg.133, fig|6666666.1032887.peg.293, fig|6666666.1032887.peg.1157, fig|6666666.1032887.peg.1967, fig|6666666.1032887.peg.3612, fig|6666666.1032887.peg.3611, fig|6666666.1032887.peg.673, fig|6666666.1032887.peg.3264, fig|6666666.1032887.peg.674, fig|6666666.1032887.peg.675, fig|6666666.1032887.peg.747, fig|6666666.1032887.peg.2996, fig|6666666.1032887.peg.798, fig|6666666.1032887.peg.1048, fig|6666666.1032887.peg.3613, fig|6666666.1032887.peg.2885, fig|6666666.1032887.peg.1974, fig|6666666.1032887.peg.1023